filtered-Reactions.tbl (DriesClose/Validation-PaRMMoSaHN): bile acid 7beta-dehydroxylation
Organism: an organism or community that the file does not name
6 reactions and 6 genes.

reaction | equation | compartment | EC | gene rule | PMID
rxn02890_c0: 3alpha-Hydroxy-5beta-cholanate:NAD+ oxidoreductase | NAD + Lithocholate ⇌ H+ + NADH + 3-Oxo-5beta-cholanate | cytosol | 1.1.1.52 | BCPNCO_17690 or BCPNCO_18240 | -
rxn41554_c0: 3-dehydro-bile acid Δ4,6-reductase | H+ + NADH + 12alpha-Hydroxy-3-oxochola-4,6-dienoate → NAD + 12-alpha-hydroxy-3 oxochol-4-enoate | cytosol | 1.3.1.116 | BCPNCO_05510 or BCPNCO_17225 or BCPNCO_17415 | -
rxn43871_c0 | H+ + NADH + 12-alpha-hydroxy-3 oxochol-4-enoate → NAD + (5beta,12alpha)-12-hydroxy-3-oxocholan-24-oate | cytosol | 1.3.1.114 | BCPNCO_18360 | -
rxn45097_c0: 3alpha-hydroxycholanate dehydrogenase (NAD+) utilizing DCA | NAD + Deoxycholate ⇌ H+ + NADH + (5beta,12alpha)-12-hydroxy-3-oxocholan-24-oate | cytosol | - | BCPNCO_17690 or BCPNCO_18240 | -
rxn90081_c0: 3-dehydro-bile acid Δ4,6-reductase | H+ + NADH + 3-oxochol-4,6-dienoate-c0 → NAD + 3-oxochol-4-en-24-oate-c0 | cytosol | 1.3.1.116 | BCPNCO_05510 or BCPNCO_17225 or BCPNCO_17415 | -
rxn90082_c0: 3-dehydro-bile acid Δ4,6-reductase | H+ + NADH + 3-oxochol-4-en-24-oate-c0 → NAD + 3-Oxo-5beta-cholanate | cytosol | 1.3.1.114 | BCPNCO_18360 | -